Atrazine degradation in Citrobacter koseri (strain ATCC BAA-895 / CDC 4225-83 / SGSC4696)
Subsystem of Path2Models BMID000000141505, a genome-scale metabolic model of Citrobacter koseri (strain ATCC BAA-895 / CDC 4225-83 / SGSC4696). It holds 1 reaction and 6 genes.
The model assigns no subsystems; reactions are grouped by the KEGG pathway of their KEGG reaction, so a group may be only a fragment of its pathway. Arrows are two-way because the pipeline did not curate directions.

1. Urea amidohydrolase (MNXR5297_i), EC 3.5.1.5
   2 H(+) + urea + H2O <-> CO(2) + 2 NH4(+)  (intracellular)
   Genes: CKO_RS19015 [CKO_04455] or CKO_RS19020 [CKO_04456] or ureC [CKO_04457] or MetaCyc_GJ8L_4441_MONOMER or MetaCyc_GJ8L_4442_MONOMER or MetaCyc_GJ8L_4443_MONOMER

Genes: CKO_RS19015, CKO_RS19020, ureC, MetaCyc_GJ8L_4441_MONOMER, MetaCyc_GJ8L_4442_MONOMER, MetaCyc_GJ8L_4443_MONOMER